A KEGG organism pathway
Organism: Verrucosispora sp. TAA-831 (Prokaryotes > Bacteria > Actinomycetota > Micromonospora)
Projected from a reference pathway through KEGG orthologs, so not all of it need apply to this organism.
Only part of this genome's gene assignments is listed here.

Reactions
- GTP => Formamidopyrimidine nucleoside triphosphate. GTP + H2O <=> Formamidopyrimidine nucleoside triphosphate (R00428, EC 3.5.4.16). Catalysed by GTP cyclohydrolase IA: folE (ACQVFL_28125).
- Formamidopyrimidine nucleoside triphosphate => 2,5-Diaminopyrimidine nucleoside triphosphate. Formamidopyrimidine nucleoside triphosphate + H2O <=> 2,5-Diaminopyrimidine nucleoside triphosphate + Formate (R05046, EC 3.5.4.16). Catalysed by GTP cyclohydrolase IA: folE.
- 2,5-Diaminopyrimidine nucleoside triphosphate <=> 2,5-Diamino-6-(5'-triphosphoryl-3',4'-trihydroxy-2'-oxopentyl)-amino-4-oxopyrimidine (R05048, EC 3.5.4.16). Catalysed by GTP cyclohydrolase IA: folE.
- 2,5-Diamino-6-(5'-triphosphoryl-3',4'-trihydroxy-2'-oxopentyl)-amino-4-oxopyrimidine => 7,8-Dihydroneopterin 3'-triphosphate. 7,8-Dihydroneopterin 3'-triphosphate + H2O <=> 2,5-Diamino-6-(5'-triphosphoryl-3',4'-trihydroxy-2'-oxopentyl)-amino-4-oxopyrimidine (R04639, EC 3.5.4.16). Catalysed by GTP cyclohydrolase IA: folE.
- 7,8-Dihydroneopterin => 6-(Hydroxymethyl)-7,8-dihydropterin. 7,8-Dihydroneopterin <=> Glycolaldehyde + 6-(Hydroxymethyl)-7,8-dihydropterin (R03504, EC 4.1.2.25). Catalysed by 7,8-dihydroneopterin aldolase/epimerase/oxygenase: folB (ACQVFL_28065).
- 6-(Hydroxymethyl)-7,8-dihydropterin => 6-Hydroxymethyl-7,8-dihydropterin diphosphate. ATP + 6-(Hydroxymethyl)-7,8-dihydropterin <=> AMP + 6-Hydroxymethyl-7,8-dihydropterin diphosphate (R03503, EC 2.7.6.3). Catalysed by 2-amino-4-hydroxy-6-hydroxymethyldihydropteridine diphosphokinase: folK (ACQVFL_28060).
- 6-(Hydroxymethyl)-7,8-dihydropterin => Dihydropteroate. 6-(Hydroxymethyl)-7,8-dihydropterin + 4-Aminobenzoate <=> Dihydropteroate + H2O (R03066, EC 2.5.1.15). Catalysed by dihydropteroate synthase: folP (ACQVFL_28070).
- 6-Hydroxymethyl-7,8-dihydropterin diphosphate => Dihydropteroate. 6-Hydroxymethyl-7,8-dihydropterin diphosphate + 4-Aminobenzoate <=> Diphosphate + Dihydropteroate (R03067, EC 2.5.1.15). Catalysed by dihydropteroate synthase: folP.
- GTP => 2,5-Diamino-6-(5-phospho-D-ribosylamino)pyrimidin-4(3H)-one. GTP + 4 H2O <=> Formate + 2,5-Diamino-6-(5-phospho-D-ribosylamino)pyrimidin-4(3H)-one + 2 Orthophosphate (R00425, EC 3.5.4.25). Catalysed by GTP cyclohydrolase II: ACQVFL_15455.
- GTP => (8S)-3',8-Cyclo-7,8-dihydroguanosine 5'-triphosphate. GTP + S-Adenosyl-L-methionine + Reduced acceptor <=> (8S)-3',8-Cyclo-7,8-dihydroguanosine 5'-triphosphate + 5'-Deoxyadenosine + L-Methionine + Acceptor (R09394, EC 4.1.99.22). Catalysed by GTP 3',8-cyclase: moaA (ACQVFL_30050).
- (8S)-3',8-Cyclo-7,8-dihydroguanosine 5'-triphosphate => Precursor Z. (8S)-3',8-Cyclo-7,8-dihydroguanosine 5'-triphosphate + H2O <=> Precursor Z + Diphosphate (R11372, EC 4.6.1.17). Catalysed by cyclic pyranopterin monophosphate synthase: moaC (ACQVFL_30110).
- 7,8-Dihydroneopterin => 7,8-Dihydroxanthopterin. 7,8-Dihydroneopterin + Oxygen <=> 7,8-Dihydroxanthopterin + Formate + Glycolaldehyde (R11037, EC 1.13.11.81). Catalysed by 7,8-dihydroneopterin aldolase/epimerase/oxygenase: folB.
- 7,8-Dihydroneopterin <=> 7,8-Dihydromonapterin (R11073, EC 5.1.99.8). Catalysed by 7,8-dihydroneopterin aldolase/epimerase/oxygenase: folB.

The pathway described above: Folate biosynthesis - Verrucosispora sp. TAA-831
KEGG pathway vet00790
Class: Metabolism > Metabolism of cofactors and vitamins
